One subsystem of Path2Models BMID000000142559, a genome-scale metabolic model of Clostridium acidurici (strain ATCC 7906 / DSM 604 / KCTC 5404 / 9a): 2 reactions and 1 gene.
The model assigns no subsystems; reactions are grouped by the KEGG pathway of their KEGG reaction, so a group may be only a fragment of its pathway. Arrows are two-way because the pipeline did not curate directions.

reaction | equation | compartment | EC | gene rule | PMID
Plasmenylethanolamine ethanolamine phosphohydrolase | H(+) + phosphoethanolamine + 1-O-(alk-1-enyl)-2-O-acylglycerol ⇌ 1-(alk-1-enyl)-2-acyl-sn-glycero-3-phosphoethanolamine + H2O | intracellular | 3.1.4.3 | Curi_c20050 | -
R07384 | H(+) + 1-(alk-1-enyl)-2-acyl-sn-glycero-3-phosphoethanolamine + CMP ⇌ 1-O-(alk-1-enyl)-2-O-acylglycerol + CDP-ethanolamine(1-) | intracellular | 2.7.8.1 | Curi_c20050 | -

Subsystem: Ether lipid metabolism